Biosynthesis of ansamycins in Streptococcus pneumoniae serotype A19 (strain TCH8431)
Subsystem of Path2Models BMID000000140896, a genome-scale metabolic model of Streptococcus pneumoniae serotype A19 (strain TCH8431). It holds 1 reaction and 3 genes.
The model assigns no subsystems; reactions are grouped by the KEGG pathway of their KEGG reaction, so a group may be only a fragment of its pathway. Arrows are two-way because the pipeline did not curate directions.

- sedoheptulose 7-phosphate(2-) + 1-deoxy-1-imino-D-erythrose 4-phosphate <-> 3-amino-3-deoxy-D-fructose 6-phosphate + D-ribose 5-phosphate in the intracellular. sedoheptulose-7-phosphate:D-glyceraldehyde-3-phosphate glycolaldehydetransferase (EC 2.2.1.-, 2.2.1.1), encoded by HMPREF0837_10025 or HMPREF0837_10129 or HMPREF0837_10130.